Fatty acid metabolism - Burkholderia sp. MS455
KEGG pathway buv01212
Organism: Burkholderia sp. MS455 (Prokaryotes > Bacteria > Betaproteobacteria > Burkholderia)
Derived from the reference map by orthology, which does not show that the pathway is active here.
Only part of this genome's gene assignments is listed here.
Class: Pathway map

## Fatty acid biosynthesis, elongation (module M00083, complete in this genome)
1. Acetyl-[acyl-carrier protein] + Malonyl-[acyl-carrier protein] => Acetoacetyl-[acp]. Acetyl-[acyl-carrier protein] + Malonyl-[acyl-carrier protein] <=> Acetoacetyl-[acp] + CO2 + Acyl-carrier protein (R04355, EC 2.3.1.179). Catalysed by 3-oxoacyl-[acyl-carrier-protein] synthase II: fabF (FPJ27_25160).
2. Acetoacetyl-[acp] => (3R)-3-Hydroxybutanoyl-[acyl-carrier protein]. Reaction R04533.
3. (3R)-3-Hydroxybutanoyl-[acyl-carrier protein] => But-2-enoyl-[acyl-carrier protein]. Reaction R04428.
4. But-2-enoyl-[acyl-carrier protein] => Butyryl-[acp]. Butyryl-[acp] + NAD+ <=> But-2-enoyl-[acyl-carrier protein] + NADH + H+ (R04429, EC 1.3.1.9). Catalysed by enoyl-[acyl-carrier protein] reductase I: fabI (FPJ27_14310). Alternatively: Butyryl-[acp] + NADP+ <=> But-2-enoyl-[acyl-carrier protein] + NADPH + H+ (R04430, EC 1.3.1.10). Catalysed by enoyl-[acyl-carrier protein] reductase I: fabI.
5. Butyryl-[acp] + Malonyl-[acyl-carrier protein] => 3-Oxohexanoyl-[acp]. Butyryl-[acp] + Malonyl-[acyl-carrier protein] <=> 3-Oxohexanoyl-[acp] + CO2 + Acyl-carrier protein (R04952, EC 2.3.1.179). Catalysed by 3-oxoacyl-[acyl-carrier-protein] synthase II: fabF.
6. 3-Oxohexanoyl-[acp] => (3R)-3-Hydroxyhexanoyl-[acyl-carrier protein]. Reaction R04953.
7. (3R)-3-Hydroxyhexanoyl-[acyl-carrier protein] => trans-Hex-2-enoyl-[acp]. Reaction R04954.
8. trans-Hex-2-enoyl-[acp] => Hexanoyl-[acp]. Hexanoyl-[acp] + NAD+ <=> trans-Hex-2-enoyl-[acp] + NADH + H+ (R04955, EC 1.3.1.9). Catalysed by enoyl-[acyl-carrier protein] reductase I: fabI. Alternatively: Hexanoyl-[acp] + NADP+ <=> trans-Hex-2-enoyl-[acp] + NADPH + H+ (R04956, EC 1.3.1.10). Catalysed by enoyl-[acyl-carrier protein] reductase I: fabI.
9. Hexanoyl-[acp] + Malonyl-[acyl-carrier protein] => 3-Oxooctanoyl-[acp]. Hexanoyl-[acp] + Malonyl-[acyl-carrier protein] <=> 3-Oxooctanoyl-[acp] + CO2 + Acyl-carrier protein (R04957, EC 2.3.1.179). Catalysed by 3-oxoacyl-[acyl-carrier-protein] synthase II: fabF.
10. 3-Oxooctanoyl-[acp] => (3R)-3-Hydroxyoctanoyl-[acyl-carrier protein]. Reaction R04536.
11. (3R)-3-Hydroxyoctanoyl-[acyl-carrier protein] => trans-Oct-2-enoyl-[acp]. Reaction R04537.
12. trans-Oct-2-enoyl-[acp] => Octanoyl-[acp]. Octanoyl-[acp] + NAD+ <=> trans-Oct-2-enoyl-[acp] + NADH + H+ (R04958, EC 1.3.1.9). Catalysed by enoyl-[acyl-carrier protein] reductase I: fabI. Alternatively: Octanoyl-[acp] + NADP+ <=> trans-Oct-2-enoyl-[acp] + NADPH + H+ (R04959, EC 1.3.1.10). Catalysed by enoyl-[acyl-carrier protein] reductase I: fabI.
13. Octanoyl-[acp] + Malonyl-[acyl-carrier protein] => 3-Oxodecanoyl-[acp]. Octanoyl-[acp] + Malonyl-[acyl-carrier protein] <=> 3-Oxodecanoyl-[acp] + CO2 + Acyl-carrier protein (R04960, EC 2.3.1.179). Catalysed by 3-oxoacyl-[acyl-carrier-protein] synthase II: fabF.
14. 3-Oxodecanoyl-[acp] => (3R)-3-Hydroxydecanoyl-[acyl-carrier protein]. Reaction R04534.
15. (3R)-3-Hydroxydecanoyl-[acyl-carrier protein] => trans-Dec-2-enoyl-[acp]. Reaction R04535.
16. trans-Dec-2-enoyl-[acp] => Decanoyl-[acp]. Decanoyl-[acp] + NAD+ <=> trans-Dec-2-enoyl-[acp] + NADH + H+ (R04961, EC 1.3.1.9). Catalysed by enoyl-[acyl-carrier protein] reductase I: fabI. Alternatively: Decanoyl-[acp] + NADP+ <=> trans-Dec-2-enoyl-[acp] + NADPH + H+ (R04962, EC 1.3.1.10). Catalysed by enoyl-[acyl-carrier protein] reductase I: fabI.
17. Decanoyl-[acp] + Malonyl-[acyl-carrier protein] => 3-Oxododecanoyl-[acp]. Decanoyl-[acp] + Malonyl-[acyl-carrier protein] <=> 3-Oxododecanoyl-[acp] + CO2 + Acyl-carrier protein (R04963, EC 2.3.1.179). Catalysed by 3-oxoacyl-[acyl-carrier-protein] synthase II: fabF.
18. 3-Oxododecanoyl-[acp] => (3R)-3-Hydroxydodecanoyl-[acyl-carrier protein]. Reaction R04964.
19. (3R)-3-Hydroxydodecanoyl-[acyl-carrier protein] => trans-Dodec-2-enoyl-[acp]. Reaction R04965.
20. trans-Dodec-2-enoyl-[acp] => Dodecanoyl-[acyl-carrier protein]. Dodecanoyl-[acyl-carrier protein] + NAD+ <=> trans-Dodec-2-enoyl-[acp] + NADH + H+ (R04724, EC 1.3.1.9). Catalysed by enoyl-[acyl-carrier protein] reductase I: fabI. Alternatively: Dodecanoyl-[acyl-carrier protein] + NADP+ <=> trans-Dodec-2-enoyl-[acp] + NADPH + H+ (R04725, EC 1.3.1.10). Catalysed by enoyl-[acyl-carrier protein] reductase I: fabI.
21. Dodecanoyl-[acyl-carrier protein] + Malonyl-[acyl-carrier protein] => 3-Oxotetradecanoyl-[acp]. Dodecanoyl-[acyl-carrier protein] + Malonyl-[acyl-carrier protein] <=> 3-Oxotetradecanoyl-[acp] + CO2 + Acyl-carrier protein (R04726, EC 2.3.1.179). Catalysed by 3-oxoacyl-[acyl-carrier-protein] synthase II: fabF.
22. 3-Oxotetradecanoyl-[acp] => (3R)-3-Hydroxytetradecanoyl-[acyl-carrier protein]. Reaction R04566.
23. (3R)-3-Hydroxytetradecanoyl-[acyl-carrier protein] => trans-Tetradec-2-enoyl-[acp]. Reaction R04568.
24. trans-Tetradec-2-enoyl-[acp] => Tetradecanoyl-[acp]. Tetradecanoyl-[acp] + NAD+ <=> trans-Tetradec-2-enoyl-[acp] + NADH + H+ (R04966, EC 1.3.1.9). Catalysed by enoyl-[acyl-carrier protein] reductase I: fabI. Alternatively: Tetradecanoyl-[acp] + NADP+ <=> trans-Tetradec-2-enoyl-[acp] + NADPH + H+ (R04967, EC 1.3.1.10). Catalysed by enoyl-[acyl-carrier protein] reductase I: fabI.
25. Tetradecanoyl-[acp] + Malonyl-[acyl-carrier protein] => 3-Oxohexadecanoyl-[acp]. Tetradecanoyl-[acp] + Malonyl-[acyl-carrier protein] <=> 3-Oxohexadecanoyl-[acp] + CO2 + Acyl-carrier protein (R04968, EC 2.3.1.179). Catalysed by 3-oxoacyl-[acyl-carrier-protein] synthase II: fabF.
26. 3-Oxohexadecanoyl-[acp] => (3R)-3-Hydroxypalmitoyl-[acyl-carrier protein]. Reaction R04543.
27. (3R)-3-Hydroxypalmitoyl-[acyl-carrier protein] => trans-Hexadec-2-enoyl-[acp]. Reaction R04544.
28. trans-Hexadec-2-enoyl-[acp] => Hexadecanoyl-[acp]. Hexadecanoyl-[acp] + NAD+ <=> trans-Hexadec-2-enoyl-[acp] + NADH + H+ (R04969, EC 1.3.1.9). Catalysed by enoyl-[acyl-carrier protein] reductase I: fabI. Alternatively: Hexadecanoyl-[acp] + NADP+ <=> trans-Hexadec-2-enoyl-[acp] + NADPH + H+ (R04970, EC 1.3.1.10). Catalysed by enoyl-[acyl-carrier protein] reductase I: fabI.

## Further reactions
* (S)-3-Hydroxyhexadecanoyl-CoA <=> 3-Oxopalmitoyl-CoA. (S)-3-Hydroxyhexadecanoyl-CoA + NAD+ <=> 3-Oxopalmitoyl-CoA + NADH + H+ (R04737, EC 1.1.1.35). Catalysed by 3-hydroxyacyl-CoA dehydrogenase: FPJ27_29770.
* (S)-3-Hydroxytetradecanoyl-CoA <=> 3-Oxotetradecanoyl-CoA. (S)-3-Hydroxytetradecanoyl-CoA + NAD+ <=> 3-Oxotetradecanoyl-CoA + NADH (R04739, EC 1.1.1.35). Catalysed by 3-hydroxyacyl-CoA dehydrogenase: FPJ27_29770.
* (S)-3-Hydroxydodecanoyl-CoA <=> 3-Oxododecanoyl-CoA. (S)-3-Hydroxydodecanoyl-CoA + NAD+ <=> 3-Oxododecanoyl-CoA + NADH + H+ (R04741, EC 1.1.1.35). Catalysed by 3-hydroxyacyl-CoA dehydrogenase: FPJ27_29770.
* (S)-Hydroxydecanoyl-CoA <=> 3-Oxodecanoyl-CoA. (S)-Hydroxydecanoyl-CoA + NAD+ <=> 3-Oxodecanoyl-CoA + NADH + H+ (R04743, EC 1.1.1.35). Catalysed by 3-hydroxyacyl-CoA dehydrogenase: FPJ27_29770.
* (S)-3-Hydroxyoctanoyl-CoA <=> 3-Oxooctanoyl-CoA. (S)-3-Hydroxyoctanoyl-CoA + NAD+ <=> 3-Oxooctanoyl-CoA + NADH + H+ (R04745, EC 1.1.1.35). Catalysed by 3-hydroxyacyl-CoA dehydrogenase: FPJ27_29770.
* (S)-Hydroxyhexanoyl-CoA <=> 3-Oxohexanoyl-CoA. (S)-Hydroxyhexanoyl-CoA + NAD+ <=> 3-Oxohexanoyl-CoA + NADH + H+ (R04748, EC 1.1.1.35). Catalysed by 3-hydroxyacyl-CoA dehydrogenase: FPJ27_29770.
* 3-Oxohexanoyl-CoA <=> Butanoyl-CoA + Acetyl-CoA. Acetyl-CoA + Butanoyl-CoA <=> CoA + 3-Oxohexanoyl-CoA (R01177, EC 2.3.1.9). Catalysed by acetyl-CoA C-acetyltransferase: FPJ27_29115.
* (S)-3-Hydroxybutanoyl-CoA <=> Acetoacetyl-CoA. (S)-3-Hydroxybutanoyl-CoA + NAD+ <=> Acetoacetyl-CoA + NADH + H+ (R01975, EC 1.1.1.35). Catalysed by 3-hydroxyacyl-CoA dehydrogenase: FPJ27_29770.
* Acetoacetyl-CoA <=> Acetyl-CoA. 2 Acetyl-CoA <=> CoA + Acetoacetyl-CoA (R00238, EC 2.3.1.9). Catalysed by acetyl-CoA C-acetyltransferase: FPJ27_29115.
* Acetyl-CoA => Malonyl-CoA. ATP + Acetyl-CoA + HCO3- <=> ADP + Orthophosphate + Malonyl-CoA (R00742, EC 6.4.1.2). Catalysed by acetyl-CoA carboxylase, biotin carboxylase subunit: accC (FPJ27_22545); acetyl-CoA carboxylase carboxyl transferase subunit beta: FPJ27_09135.
* Hexadecanoic acid => Palmitoyl-CoA. ATP + Hexadecanoic acid + CoA <=> AMP + Palmitoyl-CoA + Diphosphate (R01280, EC 6.2.1.3). Catalysed by long-chain-fatty-acid---CoA ligase: FPJ27_03820.
* Hexadecanoyl-[acp] => 3-Oxostearoyl-[acp]. Hexadecanoyl-[acp] + Malonyl-[acyl-carrier protein] <=> 3-Oxostearoyl-[acp] + Acyl-carrier protein + CO2 (R07762, EC 2.3.1.179). Catalysed by 3-oxoacyl-[acyl-carrier-protein] synthase II: fabF.
* (2E)-Octadecenoyl-[acp] => Octadecanoyl-[acyl-carrier protein]. (2E)-Octadecenoyl-[acp] + NADH + H+ <=> Octadecanoyl-[acyl-carrier protein] + NAD+ (R07765, EC 1.3.1.9). Catalysed by enoyl-[acyl-carrier protein] reductase I: fabI.

## Modules complete in this genome
* beta-Oxidation, acyl-CoA synthesis (M00086)
* Fatty acid biosynthesis, elongation (M00083)
* beta-Oxidation (M00087)
